naringenin biosynthesis (engineered) in Stanieria cyanosphaera
Subsystem of Stanieria-Cyanosphaera (paromita98/RECONSTRUCTION-OF-GENOME-SCALE-METABOLIC-MODEL), a genome-scale metabolic model of Stanieria cyanosphaera. It holds 7 reactions and 3 genes.

1. L-phenylalanine ammonia-lyase (trans-cinnamate-forming) (rxn00495_c0), EC 4.3.1.25, 4.3.1.24
   L-Phenylalanine => NH3 + (E)-Cinnamate  (cytosol)
   Genes: NC_019748_1_243890_245572

2. trans-Cinnamate:CoA ligase (AMP-forming) (rxn01613_c0), EC 6.2.1.12
   ATP + CoA + (E)-Cinnamate => PPi + H+ + AMP + Cinnamoyl-CoA  (cytosol)
   Genes: NC_019748_1_2945471_2947585

3. 4-Coumarate:CoA ligase (AMP-forming) (rxn01182_c0), EC 6.2.1.12
   ATP + CoA + 4-Coumarate => PPi + H+ + AMP + 4-Coumaroyl-CoA  (cytosol)
   Genes: NC_019748_1_2945471_2947585

4. Caffeate:CoA ligase (AMP-forming) (rxn01427_c0), EC 6.2.1.12
   ATP + CoA + Caffeate => PPi + H+ + AMP + Caffeoyl-CoA  (cytosol)
   Genes: NC_019748_1_2945471_2947585

5. Ferulate:CoA ligase (AMP-forming) (rxn01571_c0), EC 6.2.1.34
   ATP + CoA + Ferulate => PPi + H+ + AMP + Feruloyl-CoA  (cytosol)
   Genes: NC_019748_1_245794_247245 or NC_019748_1_2945471_2947585

6. Sinapate:CoA ligase (AMP-forming) (rxn01590_c0), EC 6.2.1.12
   ATP + CoA + Sinapate => PPi + H+ + AMP + Sinapoyl-CoA  (cytosol)
   Genes: NC_019748_1_2945471_2947585

7. 4-coumarate:CoA ligase (AMP-forming) (rxn04437_c0), EC 6.2.1.12
   ATP + CoA + 5-Hydroxyferulate => PPi + AMP + 5-Hydroxyferuloyl-CoA  (cytosol)
   Genes: NC_019748_1_2945471_2947585